One subsystem of 2702.334 (emmamglass/Gardnerella_Pangenome), a genome-scale metabolic model of Gardnerella vaginalis: 4 reactions and 6 genes.
The model file names no subsystems; reactions are grouped by the subsystem or pathway that their identifiers have in BiGG, VMH, KEGG or MetaCyc, so a group may be only a fragment of its pathway.
Gene identifiers with a prefix, such as arh:AHiyo8_44430, appear to be sequence matches in KEGG and can belong to other species.

reaction | equation | compartment | EC | gene rule | PMID
Galactan Galactohydrolase | H2O -> beta D-Galactose | cytosol | 3.2.1.145, 3.2.1.23 | arh:AHiyo8_44430 | -
4-epimerase | UDP-glucose <-> UDP-galactose | cytosol | 5.1.3.2 | gva:HMPREF0424_1119 | -
UDP-D-galactopyranose furanomutase | UDP-galactose <-> UDP-D-galacto-1,4-furanose | cytosol | 5.4.99.9 | gva:HMPREF0424_1179 or lacy:A4V08_23345 | -
Sucrose Alpha-Glucohydrolase | Sucrose + H2O <-> D-Fructose + ALPHA-D-GLUCOSE | cytosol | 3.2.1.10, 3.2.1.20, 3.2.1.26 | gwc:GWCH70_0704 or gva:HMPREF0424_1332 | -

Subsystem: Galactose metabolism